blankName (saracardoso/Metabolic_Models), a genome-scale metabolic model of Homo sapiens: subsystems with one or two reactions

Fatty acid desaturation (odd-chain)
- H+ + heptadecanoyl-CoA + NADPH + O2 → (10Z)-heptadecenoyl-CoA + 2 H2O + NADP+ in the cytosol. MAR02288 (EC 1.14.19.1), encoded by SCD or SCD5. Closed in the default model.
- H+ + heptadecanoyl-CoA + NADPH + O2 → 9-heptadecenoyl-CoA + 2 H2O + NADP+ in the cytosol. MAR02289 (EC 1.14.19.1), encoded by SCD or SCD5. Closed in the default model.

Lipoic acid metabolism
- H+ + lipoic acid + NADH ⇌ dihydrolipoate + NAD+ in the cytosol. MAR06397 (EC 1.8.1.4), encoded by DLD.

Beta oxidation of odd-chain fatty acids (peroxisomal)
- 10 CoA + 10 H2O + 10 NAD+ + 10 O2 + tricosanoyl-CoA → 10 acetyl-CoA + 10 H+ + 10 H2O2 + 10 NADH + propanoyl-CoA in the peroxisome. MAR03056, no gene assigned. PMID 16756494. Closed in the default model.

Urea cycle
- 2 ATP + CO2 + H2O + NH4+ → 2 ADP + carbamoyl-phosphate + 3 H+ + Pi in the mitochondria. Carbon-Dioxide:Ammonia Ligase (ADP-Forming, Carbamate-Phosphorylating) (EC 6.3.4.16), encoded by CPS1. PMID 15897806, 175068, 2893372, 3886433, 4347313, 7248316. Closed in the default model.
- 4-aminobutanal ⇌ 1-pyrroline + H2O in the cytosol. RE0691C, no gene assigned. PMID 10047787, 7040832.

Vitamin C metabolism
- monodehydroascorbate → dehydroascorbic acid + H+ in the cytosol. RE2898C (EC 1.1.1.188), no gene assigned. PMID 11160563.

Vitamin B2 metabolism
- FAD + H2O → AMP + 2 H+ + FMN in the extracellular. FAD Diphosphatase, encoded by ENPP1. Closed in the default model.

CoA catabolism
- H2O + CoA → Pi + dephospho-CoA in the extracellular. Lysosomal Acid Phosphorylase (CoA), no gene assigned. Closed in the default model.

Hippurate metabolism
- ATP + CoA + benzoate → AMP + PPi + Benzoyl Coenzyme A in the mitochondria. Benzoyl Coenzyme A Formation, no gene assigned. PMID 20849615, 23342949.
- glycine + Benzoyl Coenzyme A → CoA + H+ + hippurate in the mitochondria. Hippurate (Benzoylglycinate) Formation, no gene assigned. PMID 20849615, 23342949.